Microbial metabolism in diverse environments - Pasteurella multocida subsp. multocida 3480
KEGG pathway pul01120
Organism: Pasteurella multocida subsp. multocida 3480 (Prokaryotes > Bacteria > other Gammaproteobacteria > Pasteurella)
The steps and any description are KEGG's general ones. This genome's genes are matched to them by orthology.
Class: Pathway map

Pentose phosphate pathway (Pentose phosphate cycle) (module M00004, complete in this genome)
1. beta-D-Glucose 6-phosphate <=> D-Glucono-1,5-lactone 6-phosphate. beta-D-Glucose 6-phosphate + NADP+ <=> D-Glucono-1,5-lactone 6-phosphate + NADPH + H+ (R02736, EC 1.1.1.363, 1.1.1.49). Catalysed by glucose-6-phosphate 1-dehydrogenase: NT08PM_1876. Alternatively: beta-D-Glucose 6-phosphate + NAD+ <=> D-Glucono-1,5-lactone 6-phosphate + NADH + H+ (R10907, EC 1.1.1.363). Catalysed by glucose-6-phosphate 1-dehydrogenase: NT08PM_1876.
2. D-Glucono-1,5-lactone 6-phosphate <=> 6-Phospho-D-gluconate. D-Glucono-1,5-lactone 6-phosphate + H2O <=> 6-Phospho-D-gluconate (R02035, EC 3.1.1.31). Catalysed by 6-phosphogluconolactonase: NT08PM_1877.
3. 6-Phospho-D-gluconate <=> D-Ribulose 5-phosphate. 6-Phospho-D-gluconate + NADP+ <=> D-Ribulose 5-phosphate + CO2 + NADPH + H+ (R01528, EC 1.1.1.44). Catalysed by 6-phosphogluconate dehydrogenase: NT08PM_1881. Alternatively: 6-Phospho-D-gluconate + NAD+ <=> D-Ribulose 5-phosphate + CO2 + NADH + H+ (R10221, EC 1.1.1.343). Catalysed by 6-phosphogluconate dehydrogenase: NT08PM_1881.
4. D-Ribulose 5-phosphate <=> D-Xylulose 5-phosphate (R01529, EC 5.1.3.1). Catalysed by ribulose-phosphate 3-epimerase: NT08PM_1956, NT08PM_2185.
5. From the product of step 3: D-Ribulose 5-phosphate <=> D-Ribose 5-phosphate. D-Ribose 5-phosphate <=> D-Ribulose 5-phosphate (R01056, EC 5.3.1.6). Catalysed by ribose 5-phosphate isomerase A: NT08PM_2005; ribose 5-phosphate isomerase B: NT08PM_1978.
6. D-Ribose 5-phosphate + D-Xylulose 5-phosphate <=> Sedoheptulose 7-phosphate + D-Glyceraldehyde 3-phosphate. Sedoheptulose 7-phosphate + D-Glyceraldehyde 3-phosphate <=> D-Ribose 5-phosphate + D-Xylulose 5-phosphate (R01641, EC 2.2.1.1). Catalysed by transketolase: NT08PM_1971, NT08PM_2224.
7. Sedoheptulose 7-phosphate + D-Glyceraldehyde 3-phosphate <=> D-Erythrose 4-phosphate + D-Fructose 6-phosphate (R08575, EC 2.2.1.2). Catalysed by transaldolase: NT08PM_1938, NT08PM_1972.
8. D-Erythrose 4-phosphate + D-Xylulose 5-phosphate <=> D-Fructose 6-phosphate + D-Glyceraldehyde 3-phosphate. D-Fructose 6-phosphate + D-Glyceraldehyde 3-phosphate <=> D-Erythrose 4-phosphate + D-Xylulose 5-phosphate (R01067, EC 2.2.1.1). Catalysed by transketolase: NT08PM_1971, NT08PM_2224.
9. D-Fructose 6-phosphate <=> alpha-D-Glucose 6-phosphate. alpha-D-Glucose 6-phosphate <=> D-Fructose 6-phosphate (R13199, EC 5.3.1.9). Catalysed by glucose-6-phosphate isomerase: NT08PM_0898.
10. alpha-D-Glucose 6-phosphate <=> beta-D-Glucose 6-phosphate (R02739, EC 5.1.3.15, 5.3.1.9). Catalysed by glucose-6-phosphate 1-epimerase: NT08PM_0561, NT08PM_0699; glucose-6-phosphate isomerase: NT08PM_0898.

Homoprotocatechuate degradation, homoprotocatechuate => 2-oxohept-3-enedioate (module M00533, complete in this genome)
1. 3,4-Dihydroxyphenylacetate <=> 2-Hydroxy-5-carboxymethylmuconate semialdehyde. 3,4-Dihydroxyphenylacetate + Oxygen <=> 2-Hydroxy-5-carboxymethylmuconate semialdehyde (R03303, EC 1.13.11.15). Catalysed by 3,4-dihydroxyphenylacetate 2,3-dioxygenase: NT08PM_1858.
2. 2-Hydroxy-5-carboxymethylmuconate semialdehyde <=> 5-Carboxymethyl-2-hydroxymuconate. 2-Hydroxy-5-carboxymethylmuconate semialdehyde + NAD+ + H2O <=> 5-Carboxymethyl-2-hydroxymuconate + NADH + H+ (R04418, EC 1.2.1.60). Catalysed by 5-carboxymethyl-2-hydroxymuconic-semialdehyde dehydrogenase: NT08PM_1857.
3. 5-Carboxymethyl-2-hydroxymuconate <=> 5-Carboxy-2-oxohept-3-enedioate (R04379, EC 5.3.3.10). Catalysed by 5-carboxymethyl-2-hydroxymuconate isomerase: NT08PM_1859.
4. 5-Carboxy-2-oxohept-3-enedioate <=> 2-Hydroxyhepta-2,4-dienedioate. 5-Carboxy-2-oxohept-3-enedioate <=> 2-Hydroxyhepta-2,4-dienedioate + CO2 (R04380, EC 4.1.1.68). Catalysed by 5-oxopent-3-ene-1,2,5-tricarboxylate decarboxylase / 2-hydroxyhepta-2,4-diene-1,7-dioate isomerase: NT08PM_1855, NT08PM_1856.
5. 2-Hydroxyhepta-2,4-dienedioate <=> 2-Oxohept-3-enedioate. 2-Oxohept-3-enedioate <=> 2-Hydroxyhepta-2,4-dienedioate (R04134, EC 5.3.3.-). Catalysed by 5-oxopent-3-ene-1,2,5-tricarboxylate decarboxylase / 2-hydroxyhepta-2,4-diene-1,7-dioate isomerase: NT08PM_1855, NT08PM_1856.

Ascorbate degradation, ascorbate => D-xylulose-5P (module M00550, complete in this genome)
1. Ascorbate <=> L-Ascorbate 6-phosphate. Protein N(pi)-phospho-L-histidine + Ascorbate <=> Protein histidine + L-Ascorbate 6-phosphate (R07671, EC 2.7.1.194). Catalysed by ascorbate PTS system EIIA or EIIAB component: NT08PM_0502; ascorbate PTS system EIIB component: NT08PM_0503.
2. L-Ascorbate 6-phosphate <=> 3-Dehydro-L-gulonate 6-phosphate. L-Ascorbate 6-phosphate + H2O <=> 3-Dehydro-L-gulonate 6-phosphate (R07677, EC 3.1.1.-). Catalysed by L-ascorbate 6-phosphate lactonase: NT08PM_0504.
3. 3-Dehydro-L-gulonate 6-phosphate <=> L-Xylulose 5-phosphate. 3-Dehydro-L-gulonate 6-phosphate + H+ <=> L-Xylulose 5-phosphate + CO2 (R07125, EC 4.1.1.85). Catalysed by 3-dehydro-L-gulonate-6-phosphate decarboxylase: NT08PM_0501, NT08PM_2220.
4. L-Xylulose 5-phosphate <=> L-Ribulose 5-phosphate. L-Ribulose 5-phosphate <=> L-Xylulose 5-phosphate (R03244, EC 5.1.3.22). Catalysed by L-ribulose-5-phosphate 3-epimerase: NT08PM_2221.
5. L-Ribulose 5-phosphate <=> D-Xylulose 5-phosphate (R05850, EC 5.1.3.4). Catalysed by L-ribulose-5-phosphate 4-epimerase: NT08PM_2222.

Phosphate acetyltransferase-acetate kinase pathway, acetyl-CoA => acetate (module M00579, complete in this genome)
1. Acetyl-CoA <=> Acetyl phosphate. Acetyl-CoA + Orthophosphate <=> CoA + Acetyl phosphate (R00230, EC 2.3.1.8). Catalysed by phosphate acetyltransferase: NT08PM_0567.
2. Acetyl phosphate <=> Acetate. ATP + Acetate <=> ADP + Acetyl phosphate (R00315, EC 2.7.2.1). Catalysed by acetate kinase: NT08PM_0568.

CAM (Crassulacean acid metabolism), dark (module M00168, complete in this genome)
1. Phosphoenolpyruvate + CO2 <=> Oxaloacetate. Orthophosphate + Oxaloacetate <=> H2O + Phosphoenolpyruvate + CO2 (R00345, EC 4.1.1.31). Catalysed by phosphoenolpyruvate carboxylase: NT08PM_0754.
2. Oxaloacetate <=> (S)-Malate. (S)-Malate + NAD+ <=> Oxaloacetate + NADH + H+ (R00342, EC 1.1.1.37). Catalysed by malate dehydrogenase: NT08PM_0750.

Reductive pentose phosphate cycle (Calvin cycle) (module M00165, partly present)
1. CO2 + D-Ribulose 1,5-bisphosphate <=> 3-Phospho-D-glycerate. Reaction R00024. No gene is listed for this step.
2. 3-Phospho-D-glycerate <=> 3-Phospho-D-glyceroyl phosphate. ATP + 3-Phospho-D-glycerate <=> ADP + 3-Phospho-D-glyceroyl phosphate (R01512, EC 2.7.2.3). Catalysed by phosphoglycerate kinase: NT08PM_1534.
3. 3-Phospho-D-glyceroyl phosphate <=> D-Glyceraldehyde 3-phosphate. D-Glyceraldehyde 3-phosphate + Orthophosphate + NAD+ <=> 3-Phospho-D-glyceroyl phosphate + NADH + H+ (R01061, EC 1.2.1.12). Catalysed by glyceraldehyde 3-phosphate dehydrogenase (phosphorylating): NT08PM_0328.
4. D-Glyceraldehyde 3-phosphate <=> Glycerone phosphate (R01015, EC 5.3.1.1). Catalysed by triosephosphate isomerase (TIM): NT08PM_1973, NT08PM_2149.
5. D-Glyceraldehyde 3-phosphate + Glycerone phosphate <=> D-Fructose 1,6-bisphosphate. D-Fructose 1,6-bisphosphate <=> Glycerone phosphate + D-Glyceraldehyde 3-phosphate (R01068, EC 4.1.2.13). Catalysed by fructose-bisphosphate aldolase, class II: NT08PM_1533, NT08PM_1684.
6. D-Fructose 1,6-bisphosphate <=> D-Fructose 6-phosphate. D-Fructose 1,6-bisphosphate + H2O <=> D-Fructose 6-phosphate + Orthophosphate (R00762, EC 3.1.3.11). Catalysed by fructose-1,6-bisphosphatase II: NT08PM_1801; fructose-1,6-bisphosphatase I: NT08PM_0320.
7. D-Fructose 6-phosphate + D-Glyceraldehyde 3-phosphate <=> D-Erythrose 4-phosphate + D-Xylulose 5-phosphate. Reaction R01067 (NT08PM_1971, NT08PM_2224), as in step 8 of module M00004.
8. D-Erythrose 4-phosphate + Glycerone phosphate <=> Sedoheptulose 1,7-bisphosphate. Sedoheptulose 1,7-bisphosphate <=> Glycerone phosphate + D-Erythrose 4-phosphate (R01829, EC 4.1.2.13). Catalysed by fructose-bisphosphate aldolase, class II: NT08PM_1533, NT08PM_1684.
9. From the product of step 7: D-Erythrose 4-phosphate + D-Fructose 6-phosphate <=> Sedoheptulose 7-phosphate + D-Glyceraldehyde 3-phosphate. Reaction R08575 (NT08PM_1938, NT08PM_1972), as in step 7 of module M00004.
10. From the product of step 8: Sedoheptulose 1,7-bisphosphate <=> Sedoheptulose 7-phosphate. Reaction R01845. No gene is listed for this step.
11. Sedoheptulose 7-phosphate + D-Glyceraldehyde 3-phosphate <=> D-Ribose 5-phosphate + D-Xylulose 5-phosphate. Reaction R01641 (NT08PM_1971, NT08PM_2224), as in step 6 of module M00004.
12. D-Ribose 5-phosphate <=> D-Ribulose 5-phosphate. Reaction R01056 (NT08PM_2005, NT08PM_1978), as in step 5 of module M00004.
13. From the product of step 11: D-Xylulose 5-phosphate <=> D-Ribulose 5-phosphate. Reaction R01529 (NT08PM_1956, NT08PM_2185), as in step 4 of module M00004.
14. D-Ribulose 5-phosphate <=> D-Ribulose 1,5-bisphosphate. Reaction R01523. No gene is listed for this step.

Reductive citrate cycle (Arnon-Buchanan cycle) (module M00173, partly present)
1. Acetyl-CoA <=> Pyruvate. Reaction R01196 or R10866. No gene is listed for this step.
2. Pyruvate <=> Phosphoenolpyruvate. Reaction R00199 or R00206. No gene is listed for this step.
3. Phosphoenolpyruvate <=> Oxaloacetate. Reaction R00345 (NT08PM_0754), as in step 1 of module M00168.
4. Oxaloacetate <=> (S)-Malate. Reaction R00342 (NT08PM_0750), as in step 2 of module M00168.
5. (S)-Malate <=> Fumarate. (S)-Malate <=> Fumarate + H2O (R01082, EC 4.2.1.2). Catalysed by fumarate hydratase, class II: NT08PM_0437.
6. Fumarate <=> Succinate. Quinone + Succinate <=> Hydroquinone + Fumarate (R02164, EC 1.3.5.1). Catalysed by succinate dehydrogenase flavoprotein subunit: NT08PM_1131; succinate dehydrogenase iron-sulfur subunit: NT08PM_1132; succinate dehydrogenase subunit C: NT08PM_1133; succinate dehydrogenase subunit D: NT08PM_1134.
7. Succinate <=> Succinyl-CoA. ATP + Succinate + CoA <=> ADP + Orthophosphate + Succinyl-CoA (R00405, EC 6.2.1.5). Catalysed by succinyl-CoA synthetase alpha subunit: NT08PM_1044; succinyl-CoA synthetase beta subunit: NT08PM_1045.
8. Succinyl-CoA <=> 2-Oxoglutarate. Reaction R01197. No gene is listed for this step.
9. 2-Oxoglutarate <=> Isocitrate. Isocitrate + NADP+ <=> 2-Oxoglutarate + CO2 + NADPH + H+ (R00267, EC 1.1.1.42). Catalysed by isocitrate dehydrogenase: NT08PM_1942.
10. Isocitrate <=> cis-Aconitate. Isocitrate <=> cis-Aconitate + H2O (R01900, EC 4.2.1.3). Catalysed by aconitate hydratase 2 / 2-methylisocitrate dehydratase: NT08PM_1128.
11. cis-Aconitate <=> Citrate. Citrate <=> cis-Aconitate + H2O (R01325, EC 4.2.1.3). Catalysed by aconitate hydratase 2 / 2-methylisocitrate dehydratase: NT08PM_1128.
12. Citrate <=> (3S)-Citryl-CoA. Reaction R01322. No gene is listed for this step.
13. (3S)-Citryl-CoA <=> Oxaloacetate + Acetyl-CoA. Reaction R00354. No gene is listed for this step.

Formaldehyde assimilation, serine pathway (module M00346, partly present)
1. Glycine <=> L-Serine. 5,10-Methylenetetrahydrofolate + Glycine + H2O <=> Tetrahydrofolate + L-Serine (R00945, EC 2.1.2.1). Catalysed by glycine hydroxymethyltransferase: NT08PM_1102.
2. L-Serine <=> Hydroxypyruvate. Reaction R00588. No gene is listed for this step.
3. Hydroxypyruvate <=> D-Glycerate. D-Glycerate + NAD+ <=> Hydroxypyruvate + NADH + H+ (R01388, EC 1.1.1.29). Catalysed by glycerate dehydrogenase: NT08PM_0741.
4. D-Glycerate <=> 2-Phospho-D-glycerate. D-Glycerate + ATP <=> 2-Phospho-D-glycerate + ADP (R08572, EC 2.7.1.165). Catalysed by glycerate 2-kinase: NT08PM_2095.
5. 2-Phospho-D-glycerate <=> Phosphoenolpyruvate. 2-Phospho-D-glycerate <=> Phosphoenolpyruvate + H2O (R00658, EC 4.2.1.11). Catalysed by enolase 1/2/3: NT08PM_1524.
6. Phosphoenolpyruvate <=> Oxaloacetate. Reaction R00345 (NT08PM_0754), as in step 1 of module M00168.
7. Oxaloacetate <=> (S)-Malate. Reaction R00342 (NT08PM_0750), as in step 2 of module M00168.
8. (S)-Malate <=> L-Malyl-CoA. Reaction R01256. No gene is listed for this step.
9. L-Malyl-CoA <=> Glyoxylate. Reaction R00473. No gene is listed for this step.
10. Glyoxylate <=> Glycine. Reaction R00588. No gene is listed for this step.

Semi-phosphorylative Entner-Doudoroff pathway, gluconate => glycerate-3P (module M00308, partly present)
1. D-Gluconic acid <=> 2-Dehydro-3-deoxy-D-gluconate. Reaction R01538. No gene is listed for this step.
2. 2-Dehydro-3-deoxy-D-gluconate <=> 2-Dehydro-3-deoxy-6-phospho-D-gluconate. ATP + 2-Dehydro-3-deoxy-D-gluconate <=> ADP + 2-Dehydro-3-deoxy-6-phospho-D-gluconate (R01541, EC 2.7.1.45). Catalysed by 2-dehydro-3-deoxygluconokinase: NT08PM_1671.
3. 2-Dehydro-3-deoxy-6-phospho-D-gluconate <=> D-Glyceraldehyde 3-phosphate + Pyruvate (R05605, EC 4.1.2.14). Catalysed by 2-dehydro-3-deoxyphosphogluconate aldolase / (4S)-4-hydroxy-2-oxoglutarate aldolase: NT08PM_0301, NT08PM_1672.
4. D-Glyceraldehyde 3-phosphate <=> 3-Phospho-D-glyceroyl phosphate. Reaction R01061 (NT08PM_0328), as in step 3 of module M00165.
5. 3-Phospho-D-glyceroyl phosphate <=> 3-Phospho-D-glycerate. Reaction R01512 (NT08PM_1534), as in step 2 of module M00165.

Dissimilatory nitrate reduction, nitrate => ammonia (module M00530, partly present)
1. Nitrate => Nitrite. Nitrite + Acceptor + H2O <=> Nitrate + Reduced acceptor (R00798, EC 1.7.99.-). Catalysed by nitrate reductase (cytochrome): NT08PM_1930; nitrate reductase (cytochrome), electron transfer subunit: NT08PM_1933. Alternatively: 2 Ferrocytochrome + Nitrate <=> 2 Ferricytochrome + Nitrite + H2O (R03071, EC 1.9.6.1). Catalysed by nitrate reductase (cytochrome): NT08PM_1930.
2. Nitrite <=> Ammonia. Ammonia + 2 H2O + 6 Ferricytochrome c <=> Nitrite + 6 Ferrocytochrome c + 6 H+ (R05712, EC 1.7.2.2). Catalysed by nitrite reductase (cytochrome c-552): NT08PM_1370.

Further reactions
Acetyl-CoA <=> Malonyl-CoA. ATP + Acetyl-CoA + HCO3- <=> ADP + Orthophosphate + Malonyl-CoA (R00742, EC 6.4.1.2). Catalysed by acetyl-CoA carboxylase, biotin carboxylase subunit: NT08PM_0129; acetyl-CoA carboxylase carboxyl transferase subunit alpha: NT08PM_1035; acetyl-CoA carboxylase carboxyl transferase subunit beta: NT08PM_0662; acetyl-CoA carboxylase biotin carboxyl carrier protein: NT08PM_0128.
Acetaldehyde <=> Acetyl-CoA. Acetaldehyde + CoA + NAD+ <=> Acetyl-CoA + NADH + H+ (R00228, EC 1.2.1.10). Catalysed by acetaldehyde dehydrogenase / alcohol dehydrogenase: NT08PM_1773.
Oxaloacetate + Acetyl-CoA <=> Citrate. Citrate + CoA <=> Acetyl-CoA + H2O + Oxaloacetate (R00351, EC 2.3.3.1). Catalysed by citrate synthase: NT08PM_1049.
Isocitrate <=> Oxalosuccinate. Isocitrate + NADP+ <=> Oxalosuccinate + NADPH + H+ (R01899, EC 1.1.1.42). Catalysed by isocitrate dehydrogenase: NT08PM_1942.
Oxalosuccinate <=> 2-Oxoglutarate. Oxalosuccinate <=> 2-Oxoglutarate + CO2 (R00268, EC 1.1.1.42). Catalysed by isocitrate dehydrogenase: NT08PM_1942.
2-Oxoglutarate <=> L-Glutamate. L-Glutamate + NADP+ + H2O <=> 2-Oxoglutarate + Ammonia + NADPH + H+ (R00248, EC 1.4.1.4). Catalysed by glutamate dehydrogenase (NADP+): NT08PM_1351.
5-Oxopentanoate <=> Glutarate. 5-Oxopentanoate + NAD+ + H2O <=> Glutarate + NADH + H+ (R02401, EC 1.2.1.20). Catalysed by succinate-semialdehyde dehydrogenase / glutarate-semialdehyde dehydrogenase: NT08PM_1863.
L-Lysine <=> D-Lysine (R00460, EC 5.1.1.10). Catalysed by amino-acid racemase: NT08PM_1963.
Acetate <=> Acetyl-CoA. ATP + Acetate + CoA <=> AMP + Diphosphate + Acetyl-CoA (R00235, EC 6.2.1.1). Catalysed by acetyl-CoA synthetase: NT08PM_0577.
10-Formyltetrahydrofolate <=> 5,10-Methenyltetrahydrofolate. 5,10-Methenyltetrahydrofolate + H2O <=> 10-Formyltetrahydrofolate + H+ (R01655, EC 3.5.4.9). Catalysed by methylenetetrahydrofolate dehydrogenase (NADP+) / methenyltetrahydrofolate cyclohydrolase: NT08PM_1461.
5,10-Methenyltetrahydrofolate <=> 5,10-Methylenetetrahydrofolate. 5,10-Methylenetetrahydrofolate + NADP+ <=> 5,10-Methenyltetrahydrofolate + NADPH (R01220, EC 1.5.1.5). Catalysed by methylenetetrahydrofolate dehydrogenase (NADP+) / methenyltetrahydrofolate cyclohydrolase: NT08PM_1461.
5,10-Methylenetetrahydrofolate <=> 5-Methyltetrahydrofolate. 5-Methyltetrahydrofolate + NAD+ <=> 5,10-Methylenetetrahydrofolate + NADH + H+ (R07168, EC 1.5.1.54). Catalysed by methylenetetrahydrofolate reductase (NADH): NT08PM_1092.
(2R)-3-Sulfolactate <=> 3-Sulfopyruvate. (2R)-3-Sulfolactate + NAD+ <=> 3-Sulfopyruvate + NADH + H+ (R07136, EC 1.1.1.37). Catalysed by malate dehydrogenase: NT08PM_0750.
L-Aspartate <=> 4-Phospho-L-aspartate. ATP + L-Aspartate <=> ADP + 4-Phospho-L-aspartate (R00480, EC 2.7.2.4). Catalysed by aspartate kinase: NT08PM_0313; bifunctional aspartokinase / homoserine dehydrogenase 1: NT08PM_1223.
4-Phospho-L-aspartate <=> L-Aspartate 4-semialdehyde. L-Aspartate 4-semialdehyde + Orthophosphate + NADP+ <=> 4-Phospho-L-aspartate + NADPH + H+ (R02291, EC 1.2.1.11). Catalysed by aspartate-semialdehyde dehydrogenase: NT08PM_1969.
D-Galacturonate <=> D-Tagaturonate (R01983, EC 5.3.1.12). Catalysed by glucuronate isomerase: NT08PM_1670.
D-Fructose 6-phosphate <=> D-Fructose 1,6-bisphosphate. ATP + D-Fructose 6-phosphate <=> ADP + D-Fructose 1,6-bisphosphate (R00756, EC 2.7.1.11). Catalysed by 6-phosphofructokinase 1: NT08PM_1272.
Oxaloacetate <=> Phosphoenolpyruvate. ATP + Oxaloacetate <=> ADP + Phosphoenolpyruvate + CO2 (R00341, EC 4.1.1.49). Catalysed by phosphoenolpyruvate carboxykinase (ATP): NT08PM_1869.
(S)-Malate <=> Pyruvate + CO2. (S)-Malate + NADP+ <=> Pyruvate + CO2 + NADPH + H+ (R00216, EC 1.1.1.40). Catalysed by malate dehydrogenase (oxaloacetate-decarboxylating)(NADP+): NT08PM_1392.
(Z)-But-2-ene-1,2,3-tricarboxylate <=> (2S,3R)-3-Hydroxybutane-1,2,3-tricarboxylate. (2S,3R)-3-Hydroxybutane-1,2,3-tricarboxylate <=> (Z)-But-2-ene-1,2,3-tricarboxylate + H2O (R04425, EC 4.2.1.99). Catalysed by aconitate hydratase 2 / 2-methylisocitrate dehydratase: NT08PM_1128.
Glycolate <=> Glyoxylate. Glycolate + NAD+ <=> Glyoxylate + NADH + H+ (R00717, EC 1.1.1.29). Catalysed by glycerate dehydrogenase: NT08PM_0741.
Pyruvate <=> Phosphoenolpyruvate. ATP + Pyruvate <=> ADP + Phosphoenolpyruvate (R00200, EC 2.7.1.40). Catalysed by pyruvate kinase: NT08PM_0645.
Pyruvate <=> Acetyl-CoA. Pyruvate + CoA + NAD+ <=> Acetyl-CoA + CO2 + NADH + H+ (R00209, EC 1.2.1.104). Catalysed by pyruvate dehydrogenase E1 component: NT08PM_0363; dihydrolipoyl dehydrogenase: NT08PM_0365; pyruvate dehydrogenase E2 component (dihydrolipoyllysine-residue acetyltransferase): NT08PM_0364.
Pyruvate <=> Acetyl-CoA. Acetyl-CoA + Formate <=> CoA + Pyruvate (R00212, EC 2.3.1.54). Catalysed by formate C-acetyltransferase: NT08PM_1266.
Pyruvate + Succinate semialdehyde <=> 2,4-Dihydroxyhept-2-enedioate. Succinate semialdehyde + Pyruvate <=> 2,4-Dihydroxyhept-2-enedioate (R01647, EC 4.1.2.52). Catalysed by 4-hydroxy-2-oxoheptanedioate aldolase: NT08PM_1862.
Succinate semialdehyde <=> Succinate. Succinate semialdehyde + NAD+ + H2O <=> Succinate + NADH + H+ (R00713, EC 1.2.1.16). Catalysed by succinate-semialdehyde dehydrogenase / glutarate-semialdehyde dehydrogenase: NT08PM_1863.
Succinate semialdehyde <=> Succinate. Succinate semialdehyde + NADP+ + H2O <=> Succinate + NADPH + H+ (R00714, EC 1.2.1.16, 1.2.1.79). Catalysed by succinate-semialdehyde dehydrogenase / glutarate-semialdehyde dehydrogenase: NT08PM_1863.
2-Oxoglutarate <=> Succinyl-CoA. 2-Oxoglutarate + CoA + NAD+ <=> Succinyl-CoA + CO2 + NADH + H+ (R08549, EC 1.2.1.105). Catalysed by 2-oxoglutarate dehydrogenase E1 component: NT08PM_1048; dihydrolipoyl dehydrogenase: NT08PM_0365; 2-oxoglutarate dehydrogenase E2 component (dihydrolipoamide succinyltransferase): NT08PM_1047.
L-Glutamate <=> L-Glutamyl-tRNA(Glu). tRNA(Glu) + L-Glutamate + ATP <=> L-Glutamyl-tRNA(Glu) + Diphosphate + AMP (R05578, EC 6.1.1.17). Catalysed by glutamyl-tRNA synthetase: NT08PM_0046.
L-Glutamyl-tRNA(Glu) <=> (S)-4-Amino-5-oxopentanoate. L-Glutamyl-tRNA(Glu) + NADPH + H+ <=> (S)-4-Amino-5-oxopentanoate + tRNA(Glu) + NADP+ (R04109, EC 1.2.1.70). Catalysed by glutamyl-tRNA reductase: NT08PM_0585.
(S)-4-Amino-5-oxopentanoate <=> 5-Aminolevulinate. 5-Aminolevulinate <=> (S)-4-Amino-5-oxopentanoate (R02272, EC 5.4.3.8). Catalysed by glutamate-1-semialdehyde 2,1-aminomutase: NT08PM_0853.
5-Aminolevulinate <=> Porphobilinogen. 2 5-Aminolevulinate <=> Porphobilinogen + 2 H2O (R00036, EC 4.2.1.24). Catalysed by porphobilinogen synthase: NT08PM_2029.
Porphobilinogen <=> Hydroxymethylbilane. 4 Porphobilinogen + H2O <=> Hydroxymethylbilane + 4 Ammonia (R00084, EC 2.5.1.61). Catalysed by hydroxymethylbilane synthase: NT08PM_1583.
Hydroxymethylbilane <=> Uroporphyrinogen III. Hydroxymethylbilane <=> Uroporphyrinogen III + H2O (R03165, EC 4.2.1.75). Catalysed by uroporphyrinogen-III synthase: NT08PM_1582.
Uroporphyrinogen III <=> Precorrin 2. 2 S-Adenosyl-L-methionine + Uroporphyrinogen III <=> 2 S-Adenosyl-L-homocysteine + Precorrin 2 (R03194, EC 2.1.1.107). Catalysed by uroporphyrin-III C-methyltransferase: NT08PM_1581.
3-Phospho-D-glycerate <=> 3-Phosphonooxypyruvate. 3-Phospho-D-glycerate + NAD+ <=> 3-Phosphonooxypyruvate + NADH + H+ (R01513, EC 1.1.1.95). Catalysed by D-3-phosphoglycerate dehydrogenase / 2-oxoglutarate reductase: NT08PM_2006.
Glycerone phosphate <=> Methylglyoxal. Glycerone phosphate <=> Methylglyoxal + Orthophosphate (R01016, EC 4.2.3.3). Catalysed by methylglyoxal synthase: NT08PM_0919.
D-Ribose 5-phosphate <=> 5-Phospho-alpha-D-ribose 1-diphosphate. ATP + D-Ribose 5-phosphate <=> AMP + 5-Phospho-alpha-D-ribose 1-diphosphate (R01049, EC 2.7.6.1). Catalysed by ribose-phosphate pyrophosphokinase: NT08PM_1082.
Glutaconyl-1-CoA <=> Crotonoyl-CoA. Glutaconyl-1-CoA <=> Crotonoyl-CoA + CO2 (R03028, EC 1.3.8.6, 7.2.4.5). Catalysed by carboxybiotin decarboxylase: NT08PM_1736.
L-Serine <=> O-Acetyl-L-serine. L-Serine + Acetyl-CoA <=> O-Acetyl-L-serine + CoA (R00586, EC 2.3.1.30). Catalysed by serine O-acetyltransferase: NT08PM_1744.
Hydrogen sulfide + O-Acetyl-L-serine <=> Acetate + L-Cysteine. O-Acetyl-L-serine + Hydrogen sulfide <=> L-Cysteine + Acetate (R00897, EC 2.5.1.47). Catalysed by cysteine synthase: NT08PM_2030.
L-Serine <=> 5,10-Methylenetetrahydromethanopterin. L-Serine + 5,6,7,8-Tetrahydromethanopterin <=> 5,10-Methylenetetrahydromethanopterin + Glycine + H2O (R09099, EC 2.1.2.1). Catalysed by glycine hydroxymethyltransferase: NT08PM_1102.
2-Phospho-D-glycerate <=> 3-Phospho-D-glycerate (R01518, EC 5.4.2.11). Catalysed by 2,3-bisphosphoglycerate-dependent phosphoglycerate mutase: NT08PM_1832.
alpha-D-Glucose 6-phosphate <=> beta-D-Fructose 6-phosphate (R02740, EC 5.3.1.9). Catalysed by glucose-6-phosphate isomerase: NT08PM_0898.
4-Hydroxybenzoate <=> Phenol. 4-Hydroxybenzoate <=> Phenol + CO2 (R01238, EC 4.1.1.61). Catalysed by flavin prenyltransferase: NT08PM_0573.
Formate <=> CO2. Formate + NAD+ <=> H+ + CO2 + NADH (R00519, EC 1.17.1.9). Catalysed by formate dehydrogenase major subunit: NT08PM_0905, NT08PM_0906; formate dehydrogenase iron-sulfur subunit: NT08PM_0907; formate dehydrogenase subunit gamma: NT08PM_0908.
D-Gluconic acid <=> 6-Phospho-D-gluconate. ATP + D-Gluconic acid <=> ADP + 6-Phospho-D-gluconate (R01737, EC 2.7.1.12). Catalysed by gluconokinase: NT08PM_0471.
L-Aspartate 4-semialdehyde <=> (2S,4S)-4-Hydroxy-2,3,4,5-tetrahydrodipicolinate. L-Aspartate 4-semialdehyde + Pyruvate <=> (2S,4S)-4-Hydroxy-2,3,4,5-tetrahydrodipicolinate + H2O (R10147, EC 4.3.3.7). Catalysed by 4-hydroxy-tetrahydrodipicolinate synthase: NT08PM_0174.
2-Oxohept-3-enedioate <=> 2,4-Dihydroxyhept-2-enedioate. 2-Oxohept-3-enedioate + H2O <=> 2,4-Dihydroxyhept-2-enedioate (R04132, EC 4.2.1.-). Catalysed by 2-oxo-hept-3-ene-1,7-dioate hydratase: NT08PM_1861.
Ammonia <=> L-Glutamine. ATP + L-Glutamate + Ammonia <=> ADP + Orthophosphate + L-Glutamine (R00253, EC 6.3.1.2). Catalysed by glutamine synthetase: NT08PM_2292.
Dimethyl sulfide <=> Dimethyl sulfoxide. Dimethyl sulfide + Menaquinone + H2O <=> Dimethyl sulfoxide + Menaquinol (R09501, EC 1.8.5.3). Catalysed by anaerobic dimethyl sulfoxide reductase subunit A: NT08PM_1635; anaerobic dimethyl sulfoxide reductase subunit B: NT08PM_1634; anaerobic dimethyl sulfoxide reductase subunit C: NT08PM_1633.
3'-Phosphoadenylyl sulfate <=> Adenylyl sulfate. 3'-Phosphoadenylyl sulfate + H2O <=> Adenylyl sulfate + Orthophosphate (R00508, EC 3.1.3.7). Catalysed by 3'(2'), 5'-bisphosphate nucleotidase: NT08PM_1875.
O-Succinyl-L-homoserine + Hydrogen sulfide <=> L-Homocysteine + Succinate (R01288, EC 2.5.1.48). Catalysed by cystathionine gamma-synthase: NT08PM_0235.
Hydrogen sulfide <=> Polysulfide. n Hydrogen sulfide + n Quinone <=> Polysulfide + n Hydroquinone (R10152, EC 1.8.5.4). Catalysed by sulfide:quinone oxidoreductase: NT08PM_1796.
Thiosulfate <=> Sulfite. Thiosulfate + Cyanide ion <=> Sulfite + Thiocyanate (R01931, EC 2.8.1.1). Catalysed by thiosulfate sulfurtransferase: NT08PM_1751.
Thiosulfate <=> Tetrathionate. Tetrathionate + 2 e- <=> 2 Thiosulfate (R10150). Catalysed by tetrathionate reductase subunit A: NT08PM_0550; tetrathionate reductase subunit B: NT08PM_0548; tetrathionate reductase subunit C: NT08PM_0549.
D-Glucose 1-phosphate <=> UDP-glucose. UTP + D-Glucose 1-phosphate <=> Diphosphate + UDP-glucose (R00289, EC 2.7.7.9). Catalysed by UTP--glucose-1-phosphate uridylyltransferase: NT08PM_2176.
UDP-glucose <=> UDP-glucuronate. UDP-glucose + H2O + 2 NAD+ <=> UDP-glucuronate + 2 NADH + 2 H+ (R00286, EC 1.1.1.22). Catalysed by UDPglucose 6-dehydrogenase: NT08PM_0487.
O-Phospho-L-serine <=> L-Serine. O-Phospho-L-serine + H2O <=> L-Serine + Orthophosphate (R00582, EC 3.1.3.3). Catalysed by phosphoserine phosphatase: NT08PM_1991.
Ethanol <=> Acetaldehyde. Ethanol + NAD+ <=> Acetaldehyde + NADH + H+ (R00754, EC 1.1.1.1). Catalysed by acetaldehyde dehydrogenase / alcohol dehydrogenase: NT08PM_1773.
D-Fructose 1-phosphate <=> Glycerone phosphate. D-Fructose 1-phosphate <=> Glycerone phosphate + D-Glyceraldehyde (R02568, EC 4.1.2.13). Catalysed by fructose-bisphosphate aldolase, class II: NT08PM_1533, NT08PM_1684.
alpha-D-Glucose <=> beta-D-Glucose (R01602, EC 5.1.3.3). Catalysed by aldose 1-epimerase: NT08PM_0192.
D-Glucono-1,5-lactone <=> D-Gluconic acid. D-Glucono-1,5-lactone + H2O <=> D-Gluconic acid (R01519, EC 3.1.1.17). Catalysed by gluconolactonase: NT08PM_2218.
Butanal <=> Butanoyl-CoA. Butanal + CoA + NAD+ <=> Butanoyl-CoA + NADH + H+ (R01172, EC 1.2.1.10). Catalysed by acetaldehyde dehydrogenase / alcohol dehydrogenase: NT08PM_1773.
Benzoyl phosphate <=> Benzoate. Benzoyl phosphate + H2O <=> Benzoate + Orthophosphate (R01421, EC 3.6.1.7). Catalysed by acylphosphatase: NT08PM_0917.
D-Glucuronate <=> D-Fructuronate (R01482, EC 5.3.1.12). Catalysed by glucuronate isomerase: NT08PM_1670.
L-Homoserine <=> O-Phospho-L-homoserine. ATP + L-Homoserine <=> ADP + O-Phospho-L-homoserine (R01771, EC 2.7.1.39). Catalysed by homoserine kinase: NT08PM_1222.
O-Phospho-L-homoserine <=> L-Threonine. O-Phospho-L-homoserine + H2O <=> L-Threonine + Orthophosphate (R01466, EC 4.2.3.1). Catalysed by threonine synthase: NT08PM_1221.
L-Homoserine <=> L-Aspartate 4-semialdehyde. L-Homoserine + NAD+ <=> L-Aspartate 4-semialdehyde + NADH + H+ (R01773, EC 1.1.1.3). Catalysed by bifunctional aspartokinase / homoserine dehydrogenase 1: NT08PM_1223.
L-Homoserine <=> L-Aspartate 4-semialdehyde. L-Homoserine + NADP+ <=> L-Aspartate 4-semialdehyde + NADPH + H+ (R01775, EC 1.1.1.3). Catalysed by bifunctional aspartokinase / homoserine dehydrogenase 1: NT08PM_1223.
L-Homoserine <=> O-Succinyl-L-homoserine. Succinyl-CoA + L-Homoserine <=> CoA + O-Succinyl-L-homoserine (R01777, EC 2.3.1.46). Catalysed by homoserine O-acetyltransferase/O-succinyltransferase: NT08PM_0393.
Trimethylamine N-oxide <=> Trimethylamine. Trimethylamine + 2 Ferricytochrome c + H2O <=> Trimethylamine N-oxide + 2 Ferrocytochrome c + 2 H+ (R02560, EC 1.7.2.3). Catalysed by trimethylamine-N-oxide reductase (cytochrome c): NT08PM_1602; trimethylamine-N-oxide reductase (cytochrome c): NT08PM_0768.
epsilon-Caprolactone <=> 6-Hydroxyhexanoic acid. epsilon-Caprolactone + H2O <=> 6-Hydroxyhexanoic acid (R03751, EC 3.1.1.17). Catalysed by gluconolactonase: NT08PM_2218.
4-Hydroxyphenylacetate <=> 3,4-Dihydroxyphenylacetate. 4-Hydroxyphenylacetate + Oxygen + NADH + H+ <=> 3,4-Dihydroxyphenylacetate + NAD+ + H2O (R02698, EC 1.14.14.9). Catalysed by 4-hydroxyphenylacetate 3-monooxygenase: NT08PM_1850; flavin reductase (NADH): NT08PM_1849.
N-Succinyl-LL-2,6-diaminoheptanedioate <=> LL-2,6-Diaminoheptanedioate. N-Succinyl-LL-2,6-diaminoheptanedioate + H2O <=> Succinate + LL-2,6-Diaminoheptanedioate (R02734, EC 3.5.1.18). Catalysed by succinyl-diaminopimelate desuccinylase: NT08PM_0205.
LL-2,6-Diaminoheptanedioate <=> meso-2,6-Diaminoheptanedioate (R02735, EC 5.1.1.7). Catalysed by diaminopimelate epimerase: NT08PM_2040.
meso-2,6-Diaminoheptanedioate <=> L-Lysine. meso-2,6-Diaminoheptanedioate <=> L-Lysine + CO2 (R00451, EC 4.1.1.20). Catalysed by diaminopimelate decarboxylase: NT08PM_1737.
D-Allose 6-phosphate <=> D-Allulose 6-phosphate (R09030, EC 5.3.1.6). Catalysed by ribose 5-phosphate isomerase B: NT08PM_1978.
O-Phospho-L-serine <=> 3-Phosphonooxypyruvate. O-Phospho-L-serine + 2-Oxoglutarate <=> 3-Phosphonooxypyruvate + L-Glutamate (R04173, EC 2.6.1.52). Catalysed by phosphoserine aminotransferase: NT08PM_0423.
2,3,4,5-Tetrahydrodipicolinate <=> (2S,4S)-4-Hydroxy-2,3,4,5-tetrahydrodipicolinate. 2,3,4,5-Tetrahydrodipicolinate + NAD+ + H2O <=> (2S,4S)-4-Hydroxy-2,3,4,5-tetrahydrodipicolinate + NADH + H+ (R04198, EC 1.17.1.8). Catalysed by 4-hydroxy-tetrahydrodipicolinate reductase: NT08PM_0545.
2,3,4,5-Tetrahydrodipicolinate <=> (2S,4S)-4-Hydroxy-2,3,4,5-tetrahydrodipicolinate. 2,3,4,5-Tetrahydrodipicolinate + NADP+ + H2O <=> (2S,4S)-4-Hydroxy-2,3,4,5-tetrahydrodipicolinate + NADPH + H+ (R04199, EC 1.17.1.8). Catalysed by 4-hydroxy-tetrahydrodipicolinate reductase: NT08PM_0545.
2,3,4,5-Tetrahydrodipicolinate <=> N-Succinyl-2-L-amino-6-oxoheptanedioate. Succinyl-CoA + 2,3,4,5-Tetrahydrodipicolinate + H2O <=> CoA + N-Succinyl-2-L-amino-6-oxoheptanedioate (R04365, EC 2.3.1.117). Catalysed by 2,3,4,5-tetrahydropyridine-2,6-dicarboxylate N-succinyltransferase: NT08PM_0617.
N-Succinyl-LL-2,6-diaminoheptanedioate <=> N-Succinyl-2-L-amino-6-oxoheptanedioate. N-Succinyl-LL-2,6-diaminoheptanedioate + 2-Oxoglutarate <=> N-Succinyl-2-L-amino-6-oxoheptanedioate + L-Glutamate (R04475, EC 2.6.1.17). Catalysed by acetylornithine/N-succinyldiaminopimelate aminotransferase: NT08PM_0972.
trans-3-Chloro-2-propene-1-ol <=> trans-3-Chloroallyl aldehyde. trans-3-Chloro-2-propene-1-ol + NAD+ <=> trans-3-Chloroallyl aldehyde + NADH + H+ (R05233, EC 1.1.1.1). Catalysed by acetaldehyde dehydrogenase / alcohol dehydrogenase: NT08PM_1773.
cis-3-Chloro-2-propene-1-ol <=> cis-3-Chloroallyl aldehyde. cis-3-Chloro-2-propene-1-ol + NAD+ <=> cis-3-Chloroallyl aldehyde + NADH + H+ (R05234, EC 1.1.1.1). Catalysed by acetaldehyde dehydrogenase / alcohol dehydrogenase: NT08PM_1773.
D-Mannonate <=> 2-Dehydro-3-deoxy-D-gluconate. D-Mannonate <=> 2-Dehydro-3-deoxy-D-gluconate + H2O (R05606, EC 4.2.1.8). Catalysed by mannonate dehydratase: NT08PM_1663.
1-Hydroxymethylnaphthalene <=> 1-Naphthaldehyde. 1-Hydroxymethylnaphthalene + NAD+ <=> 1-Naphthaldehyde + NADH + H+ (R06917, EC 1.1.1.1). Catalysed by acetaldehyde dehydrogenase / alcohol dehydrogenase: NT08PM_1773.
(2-Naphthyl)methanol <=> 2-Naphthaldehyde. (2-Naphthyl)methanol + NAD+ <=> 2-Naphthaldehyde + NADH + H+ (R06927, EC 1.1.1.1). Catalysed by acetaldehyde dehydrogenase / alcohol dehydrogenase: NT08PM_1773.

Other genes on the map
NT08PM_1603: trimethylamine-N-oxide reductase c-type cytochrome TorC [K03532]
NT08PM_1601: chaperone protein TorD [K03533]
NT08PM_0996: ferredoxin, 2Fe-2S type, ISC system [K04755]
NT08PM_0767: TorC protein [K07821]

Modules complete in this genome
Pentose phosphate pathway (Pentose phosphate cycle) (M00004)
Pentose phosphate pathway, oxidative phase, glucose-6P => ribulose-5P (M00006)
Pentose phosphate pathway, non-oxidative phase, fructose-6P => ribose-5P (M00007)
Homoprotocatechuate degradation, homoprotocatechuate => 2-oxohept-3-enedioate (M00533)
Ascorbate degradation, ascorbate => D-xylulose-5P (M00550)
Phosphate acetyltransferase-acetate kinase pathway, acetyl-CoA => acetate (M00579)
CAM (Crassulacean acid metabolism), dark (M00168)

Related pathways
Glycolysis / Gluconeogenesis; Citrate cycle (TCA cycle); Pentose phosphate pathway; Fructose and mannose metabolism; Ascorbate and aldarate metabolism; Purine metabolism; Glycine, serine and threonine metabolism; Lysine biosynthesis; Lysine degradation; Tyrosine metabolism; Phenylalanine metabolism; Benzoate degradation; Inositol phosphate metabolism; Pyruvate metabolism; Chloroalkane and chloroalkene degradation; Naphthalene degradation; Aminobenzoate degradation; Glyoxylate and dicarboxylate metabolism; Methane metabolism; Carbon fixation by Calvin cycle; Other carbon fixation pathways; Vitamin B6 metabolism; Nicotinate and nicotinamide metabolism; Nitrogen metabolism; Sulfur metabolism
